31973.0 (lanl/friendlyNets): Phenylalanine metabolism
Organism: Eggerthia catenaformis
4 reactions and 25 genes.
The model file names no subsystems; reactions are grouped by the subsystem or pathway that their identifiers have in BiGG, VMH, KEGG or MetaCyc, so a group may be only a fragment of its pathway.

1. acetaldehyde:NAD+ oxidoreductase (CoA-acetylating), EC 1.2.1.10
   Acetaldehyde + NAD + CoA <=> NADH + Acetyl-CoA + H+  (cytosol)
   Genes: WP_144251019.1 or WP_144251011.1 or WP_144251123.1 or WP_086432194.1 or WP_086433064.1 or WP_144251235.1 or WP_086432772.1 or WP_144251013.1 or WP_086432487.1 or WP_144251236.1 or WP_144251023.1 or WP_086432644.1 or WP_144251021.1 or WP_144251024.1 or WP_144251234.1 or WP_144251213.1 or WP_179191062.1 or WP_086432194.1

2. (S)-3-hydroxyacyl-CoA:NAD+ oxidoreductase, EC 1.1.1.157, 1.1.1.35
   (3S)-3-Hydroxyadipyl-CoA + NAD + 4 H+ <=> 3-Oxoadipyl-CoA + NADH  (cytosol)
   Genes: WP_004803726.1

3. L-Phenylalanine:2-oxoglutarate aminotransferase, EC 2.6.1.1, 2.6.1.5, 2.6.1.57
   2-Oxoglutarate + L-Phenylalanine <=> L-Glutamate + Phenylpyruvate  (cytosol)
   Genes: WP_086433048.1 or WP_086432573.1 or WP_144251093.1 or WP_144251093.1 or WP_026624653.1 or WP_086432137.1

4. Phenylpyruvate:oxygen oxidoreductase (hydroxylating,decarboxylating), EC 1.13.11.27
   Phenylpyruvate + O2 => 2-Hydroxyphenylacetate + CO2  (cytosol)
   Genes: WP_144251056.1 or WP_086433068.1

Genes: WP_144251019.1, WP_144251011.1, WP_144251123.1, WP_086432194.1, WP_086433064.1, WP_144251235.1, WP_086432772.1, WP_144251013.1, WP_086432487.1, WP_144251236.1, WP_144251023.1, WP_086432644.1, WP_144251021.1, WP_144251024.1, WP_144251234.1, WP_144251213.1, WP_179191062.1, WP_144251056.1, WP_086433068.1, WP_004803726.1, WP_086433048.1, WP_086432573.1, WP_144251093.1, WP_026624653.1, WP_086432137.1